Central Metabolism in an organism or community that the file does not name
Subsystem of AA5 (Toepfer-Lab/C7-maize-syncom), a genome-scale metabolic model of an organism or community that the file does not name. It holds 6 reactions and 9 genes.
The model file names no subsystems; reactions are grouped by the subsystem or pathway that their identifiers have in BiGG, VMH, KEGG or MetaCyc, so a group may be only a fragment of its pathway.

reaction | equation | compartment | EC | gene rule | PMID
Glycerol-3-phosphate dehydrogenase (FAD) | FAD + Glycerol 3-phosphate <=> Dihydroxyacetone phosphate + FADH2 | cytosol | 1.1.5.3, 1.1.99.5 | WP_079240242.1 | -
Isobutyryl-CoA mutase | Butanoyl-CoA <=> Isobutyryl-CoA | cytosol | 5.4.99.13 | WP_079241862.1 or WP_079243372.1 | -
Inositol 2-dehydrogenase | Myo-Inositol + NAD+ => 2-Inosose + H+ + NADH | cytosol | 1.1.1.18 | WP_079242929.1 | -
3-oxoacid CoA-transferase (Succinyl-CoA: acetoacetate) | Acetoacetate + Succinyl-CoA <=> Acetoacetyl-CoA + Succinate | cytosol | 2.8.3.5 | WP_034695351.1 or (WP_002980639.1 and WP_034695351.1) | -
Fumarate reductase / succinate dehydrogenase (irreversible) (periplasmic, membrane potential dissipating) | 2 H+ [periplasm] + Menaquinone 8 [cytosol] + Succinate [cytosol] => Fumarate [cytosol] + 2 H+ [cytosol] + Menaquinol 8 [cytosol] | several | - | WP_034693075.1 and WP_034693080.1 and WP_079243304.1 | -
Vinylacetyl-CoA Delta-isomerase | Vinylacetyl-CoA <=> Crotonoyl-CoA | cytosol | 5.3.3.3 | - | -